One subsystem of blankName (saracardoso/Metabolic_Models), a genome-scale metabolic model of Homo sapiens: 455 reactions and 65 genes (part 2 of 3).

162. Fatty Acid Beta Oxidation (C16->C16Oh), Mitochondrial
   FAD + H2O + palmitoyl-CoA -> FADH2 + 3-Hydroxyhexadecanoyl Coenzyme A  (mitochondria)
   Genes: ACADVL and HADHA
   Evidence: PMID 9510849, 10657369

163. Transport of 3-Hydroxyhexadecanoylcoa from Mitochondria into the Cytosol
   3-Hydroxyhexadecanoyl Coenzyme A [mitochondria] <-> 3-Hydroxyhexadecanoyl Coenzyme A [cytosol]
   Genes: DBI
   Evidence: PMID 20511713, 11859412, 16908521, 8001684

164. Fatty Acid Beta Oxidation (C18->C18Oh), Mitochondrial
   FAD + H2O + stearoyl-CoA -> FADH2 + (S)-3-Hydroxyoctadecanoyl Coenzyme A  (mitochondria)
   Genes: ACADVL and HADHA
   Evidence: PMID 11751554

165. Transport of (S)-3-Hydroxyoctadecanoyl Coenzyme A from Mitochondria into the Cytosol
   (S)-3-Hydroxyoctadecanoyl Coenzyme A [mitochondria] <-> (S)-3-Hydroxyoctadecanoyl Coenzyme A [cytosol]
   Genes: DBI
   Evidence: PMID 20511713, 11859412, 16908521, 8001684

166. Beta Oxidation of Fatty Acid, EC 4.2.1.74
   CoA + dihomo-gamma-linolenoyl-CoA + FAD + H2O + NAD+ -> acetyl-CoA + FADH2 + gamma-linolenoyl-CoA + H+ + NADH  (mitochondria)
   Genes: ACADM or ACADS

167. Beta Oxidation of Fatty Acid, EC 4.2.1.74
   5 CoA + gamma-linolenoyl-CoA + 5 H2O + 5 NAD+ + 2 O2 -> 5 acetyl-CoA + 5 H+ + 2 H2O2 + 5 NADH + octanoyl-CoA  (mitochondria)
   Genes: ACADM or ACADS

168. Fatty Acid Beta Oxidation (C18:3->C16:3), Mitochondrial
   CoA + FAD + gamma-linolenoyl-CoA + H2O + NAD+ -> acetyl-CoA + FADH2 + H+ + NADH + 4,7,10-Hexadecatrienoyl Coenzyme A  (mitochondria)
   Genes: ACADVL and HADHA and HADHB
   Evidence: PMID 20195903, 20490924, 17143551

169. Fatty Acid Beta Oxidation (C16:3->C16:4), Mitochondrial
   FAD + 4,7,10-Hexadecatrienoyl Coenzyme A -> FADH2 + 2,4,7,10-Hexadecatetraenoyl Coenzyme A  (mitochondria)
   Genes: ACADVL
   Evidence: PMID 17374501

170. Fatty Acid Beta Oxidation (C16:4->C16:3), Mitochondrial
   H+ + NADPH + 2,4,7,10-Hexadecatetraenoyl Coenzyme A -> NADP+ + 3,7,10-Hexadecatrienoyl Coenzyme A  (mitochondria)
   Genes: DECR1
   Evidence: PMID 7818482

171. Isomerization (C16:3), Mitochondrial
   3,7,10-Hexadecatrienoyl Coenzyme A -> 2,7,10-Hexadecatrienoyl Coenzyme A  (mitochondria)
   Genes: ECI1
   Evidence: PMID 15351645

172. Fatty Acid Beta Oxidation (C16:3->C14:2), Mitochondrial
   CoA + H2O + NAD+ + 2,7,10-Hexadecatrienoyl Coenzyme A -> acetyl-CoA + H+ + NADH + 5,8-Tetradecadienoyl Coenzyme A  (mitochondria)
   Genes: HADHA and HADHB
   Evidence: PMID 20195903, 20490924, 17143551

173. Fatty Acid Beta Oxidation (C14:2->C12:2), Mitochondrial
   CoA + FAD + H2O + NAD+ + 5,8-Tetradecadienoyl Coenzyme A -> acetyl-CoA + FADH2 + H+ + NADH + 3,6-Dodecadienoyl Coenzyme A  (mitochondria)
   Genes: ACADVL and HADHA and HADHB
   Evidence: PMID 20195903, 20490924, 17143551

174. Isomerization (C12:2), Mitochondrial
   3,6-Dodecadienoyl Coenzyme A -> 2,6-Dodecadienoyl Coenzyme A  (mitochondria)
   Genes: ECI1
   Evidence: PMID 15351645

175. Fatty Acid Beta Oxidation (C12:2->C10:1), Mitochondrial
   CoA + H2O + NAD+ + 2,6-Dodecadienoyl Coenzyme A -> 4-cis-decenoyl-CoA + acetyl-CoA + H+ + NADH  (mitochondria)
   Genes: ECHS1 and HADH and ACAA2
   Evidence: PMID 20195903, 20490924, 17143551

176. Acyl Coenzyme A Oxidase, EC 1.3.3.6
   4-cis-decenoyl-CoA + O2 -> 2-trans-4-cis-decadienoyl-CoA + H2O2  (mitochondria)
   Genes: ACOX1
   Evidence: PMID 11356164, 7775433

177. Reduction (C10:2->C10:1), Mitochondrial
   2-trans-4-cis-decadienoyl-CoA + H+ + NADPH -> NADP+ + trans-3-decenoyl-CoA  (mitochondria)
   Genes: DECR1
   Evidence: PMID 7818482

178. Beta Oxidation Fatty Acid, EC 4.2.1.74
   (8Z,11Z,14Z,17Z)-eicosatetraenoyl-CoA + CoA + FAD + H2O + NAD+ -> (6Z,9Z,12Z,15Z)-octadecatetraenoyl-CoA + acetyl-CoA + FADH2 + H+ + NADH  (mitochondria)
   Genes: ACADM or ACADS

179. Beta Oxidation of Fatty Acid, EC 4.2.1.74
   (6Z,9Z,12Z,15Z)-octadecatetraenoyl-CoA + 5 CoA + FAD + 5 H2O + 5 NAD+ -> 5 acetyl-CoA + FADH2 + 5 H+ + 5 NADH + octanoyl-CoA  (mitochondria)
   Genes: ACADM or ACADS

180. Fatty Acid Beta Oxidation (C18:4->C16:4), Mitochondrial
   (6Z,9Z,12Z,15Z)-octadecatetraenoyl-CoA + CoA + FAD + H2O + NAD+ -> acetyl-CoA + FADH2 + H+ + NADH + 4,7,10,13-Hexadecatetraenoyl Coenzyme A  (mitochondria)
   Genes: ACADVL and HADHA and HADHB
   Evidence: PMID 20195903, 20490924, 17143551

181. Fatty Acid Beta Oxidation (C16:4->C16:5), Mitochondrial
   FAD + 4,7,10,13-Hexadecatetraenoyl Coenzyme A -> FADH2 + 2,4,7,10,13-Hexadecapentaenoyl Coenzyme A  (mitochondria)
   Genes: ACADVL
   Evidence: PMID 17374501

182. Fatty Acid Beta Oxidation (C16:5->C16:4), Mitochondrial
   H+ + NADPH + 2,4,7,10,13-Hexadecapentaenoyl Coenzyme A -> NADP+ + 3,7,10,13-Hexadecatetraenoyl Coenzyme A  (mitochondria)
   Genes: DECR1
   Evidence: PMID 7818482

183. Isomerization (C16:4), Mitochondrial
   3,7,10,13-Hexadecatetraenoyl Coenzyme A -> 2,7,10,13-Hexadecatetraenoyl Coenzyme A  (mitochondria)
   Genes: ECI1
   Evidence: PMID 15351645

184. Fatty Acid Beta Oxidation (C16:4->C14:3), Mitochondrial
   CoA + H2O + NAD+ + 2,7,10,13-Hexadecatetraenoyl Coenzyme A -> acetyl-CoA + H+ + NADH + 5,8,11-Tetradecatrienoyl Coenzyme A  (mitochondria)
   Genes: HADHA and HADHB
   Evidence: PMID 20195903, 20490924, 17143551

185. Beta Oxidation of Long Chain Fatty Acid, EC 4.2.1.74
   (7Z,10Z,13Z,16Z)-docosatetraenoyl-CoA + CoA + FAD + H2O + NAD+ -> acetyl-CoA + arachidonyl-CoA + FADH2 + H+ + NADH  (mitochondria)
   Genes: ACADM or ACADS

186. Beta Oxidation of Long Chain Fatty Acid, EC 1.3.99.3
   arachidonyl-CoA + 9 CoA + 5 FAD + 9 H2O + 9 NAD+ -> 10 acetyl-CoA + 5 FADH2 + 9 H+ + 9 NADH  (mitochondria)
   Genes: ACADM or ACADS
   Evidence: PMID 2565344, 3035565

187. Beta Oxidation of Long Chain Fatty Acid, EC 4.2.1.74
   (4Z,7Z,10Z,13Z,16Z)-docosapentaenoyl-CoA + CoA + H2O + NAD+ + O2 -> (5Z,8Z,11Z,14Z,17Z)-eicosapentaenoyl-CoA + acetyl-CoA + H+ + H2O2 + NADH  (mitochondria)
   Genes: ACADM or ACADS

188. Beta Oxidation of Fatty Acid, EC 4.2.1.74
   (5Z,8Z,11Z,14Z,17Z)-eicosapentaenoyl-CoA + CoA + H2O + NAD+ -> (6Z,9Z,12Z,15Z)-octadecatetraenoyl-CoA + acetyl-CoA + H+ + NADH  (mitochondria)
   Genes: ACADM or ACADS

189. Beta Oxidation of Long Chain Fatty Acid, EC 4.2.1.74
   (4Z,7Z,10Z,13Z,16Z,19Z)-docosahexaenoyl-CoA + CoA + H2O + NAD+ -> (5Z,8Z,11Z,14Z,17Z)-eicosapentaenoyl-CoA + acetyl-CoA + H+ + NADH  (mitochondria)
   Genes: ACADM or ACADS
   Evidence: PMID 2565344, 3035565

190. Beta Oxidation of Long Chain Fatty Acid, EC 4.2.1.74
   (15Z)-tetracosenoyl-CoA + 3 CoA + 3 H2O + 3 NAD+ + 3 O2 -> 3 acetyl-CoA + 3 H+ + 3 H2O2 + 3 NADH + oleoyl-CoA  (peroxisome)
   Genes: (ACAA1 and HSD17B4 and ACOX1) or (ACAA1 and EHHADH and ACOX1)

191. Acetyl Coenzyme A C-Acyltransferase, EC 2.3.1.16
   3-oxo-all-cis-6,9,12,15,18-tetracosapentaenoyl-CoA + CoA + 2 H+ <-> acetyl-CoA + (7Z,10Z,13Z,16Z)-docosatetraenoyl-CoA  (peroxisome)
   Genes: ACAA1
   Evidence: PMID 11734209

192. Beta Oxidation of Long Chain Fatty Acid, EC 4.2.1.74
   CoA + H2O + NAD+ + O2 + (7Z,10Z,13Z,16Z)-docosatetraenoyl-CoA -> acetyl-CoA + arachidonyl-CoA + H+ + H2O2 + NADH  (peroxisome)
   Genes: (ACAA1 and HSD17B4 and ACOX1) or (ACAA1 and EHHADH and ACOX1)

193. Palmitoyl Coenzyme A:L-Carnitine O-Palmitoyltransferase, EC 2.3.1.21
   arachidonyl-CoA + L-carnitine -> CoA + arachidonyl-carnitine  (peroxisome)
   Genes: CPT1A and CPT2
   Evidence: PMID 1735445, 1988962, 2355017, 6361812, 7892212

194. Beta Oxidation of Long Chain Fatty Acid, EC 4.2.1.74
   (9Z,12Z,15Z,18Z)-tetracosatetraenoyl-CoA + CoA + H2O + NAD+ + O2 -> acetyl-CoA + H+ + H2O2 + NADH + (7Z,10Z,13Z,16Z)-docosatetraenoyl-CoA  (peroxisome)
   Genes: (ACAA1 and HSD17B4 and ACOX1) or (ACAA1 and EHHADH and ACOX1)

195. Beta Oxidation of Long Chain Fatty Acid, EC 4.2.1.74
   (9Z,12Z,15Z,18Z,21Z)-tetracosapentaenoyl-CoA + CoA + H2O + NAD+ + O2 -> acetyl-CoA + H+ + H2O2 + NADH + (7Z,10Z,13Z,16Z,19Z)-docosapentaenoyl-CoA  (peroxisome)
   Genes: (ACAA1 and HSD17B4 and ACOX1) or (ACAA1 and EHHADH and ACOX1)

196. Beta Oxidation of Long Chain Fatty Acid, EC 4.2.1.74
   (6Z,9Z,12Z,15Z,18Z)-tetracosapentaenoyl-CoA + CoA + H2O + NAD+ + O2 -> (4Z,7Z,10Z,13Z,16Z)-docosapentaenoyl-CoA + acetyl-CoA + H+ + H2O2 + NADH  (peroxisome)
   Genes: (ACAA1 and HSD17B4 and ACOX1) or (ACAA1 and EHHADH and ACOX1)

197. Beta Oxidation of Long Chain Fatty Acid, EC 4.2.1.74
   (4Z,7Z,10Z,13Z,16Z)-docosapentaenoyl-CoA + CoA + H2O + NAD+ + O2 -> acetyl-CoA + H+ + H2O2 + NADH + (5Z,8Z,11Z,14Z,17Z)-eicosapentaenoyl-CoA  (peroxisome)
   Genes: (ACAA1 and HSD17B4 and ACOX1) or (ACAA1 and EHHADH and ACOX1)

198. Beta Oxidation of Long Chain Fatty Acid, EC 4.2.1.74
   CoA + H2O + NAD+ + (5Z,8Z,11Z,14Z,17Z)-eicosapentaenoyl-CoA -> acetyl-CoA + H+ + NADH + (6Z,9Z,12Z,15Z)-octadecatetraenoyl-CoA  (peroxisome)
   Genes: (ACAA1 and EHHADH and ACOX1) or (ACAA1 and HSD17B4 and ACOX1)

199. Beta Oxidation of Long Chain Fatty Acid, EC 4.2.1.74
   5 CoA + 5 H2O + 5 NAD+ + O2 + (6Z,9Z,12Z,15Z)-octadecatetraenoyl-CoA -> 5 acetyl-CoA + 5 H+ + H2O2 + 5 NADH + octanoyl-CoA  (peroxisome)
   Genes: (ACAA1 and HSD17B4 and ACOX1) or (ACAA1 and EHHADH and ACOX1)

200. Fatty Acid Beta Oxidation (C8->C6), Peroxisomal
   CoA + H2O + NAD+ + O2 + octanoyl-CoA -> acetyl-CoA + H+ + H2O2 + hexanoyl-CoA + NADH  (peroxisome)
   Genes: ACAA1 and EHHADH and HSD17B4 and ACOX1
   Evidence: PMID 11411544

201. Fatty Acid Beta Oxidation (C6->C4), Peroxisomal
   CoA + H2O + hexanoyl-CoA + NAD+ + O2 -> acetyl-CoA + butyryl-CoA + H+ + H2O2 + NADH  (peroxisome)
   Genes: ACAA1 and EHHADH and HSD17B4 and ACOX1
   Evidence: PMID 11356164

202. Acylcoa Hydrolase, Peroxisome
   H2O + hexanoyl-CoA -> CoA + H+ + Hexanoate (N-C6:0)  (peroxisome) Closed in the default model.

203. Fatty Acid Beta Oxidation (C18:4->C16:4), Peroxisomal
   CoA + H2O + NAD+ + O2 + (6Z,9Z,12Z,15Z)-octadecatetraenoyl-CoA -> acetyl-CoA + H+ + H2O2 + NADH + 4,7,10,13-Hexadecatetraenoyl Coenzyme A  (peroxisome)
   Genes: ACAA1 and EHHADH and HSD17B4 and ACOX1
   Evidence: PMID 20558530

204. Fatty Acid Beta Oxidation (C16:4->C16:5), Peroxisomal
   O2 + 4,7,10,13-Hexadecatetraenoyl Coenzyme A -> H2O2 + 2,4,7,10,13-Hexadecapentaenoyl Coenzyme A  (peroxisome)
   Genes: ACOX1
   Evidence: PMID 18536048, 17458872

205. Fatty Acid Beta Oxidation (C16:5->C16:4), Peroxisomal
   H+ + NADPH + 2,4,7,10,13-Hexadecapentaenoyl Coenzyme A -> NADP+ + 3,7,10,13-Hexadecatetraenoyl Coenzyme A  (peroxisome)
   Genes: DECR2
   Evidence: PMID 11514237

206. Isomerization (C16:4), Peroxisomal
   3,7,10,13-Hexadecatetraenoyl Coenzyme A -> 2,7,10,13-Hexadecatetraenoyl Coenzyme A  (peroxisome)
   Genes: EHHADH or ECI2
   Evidence: PMID 1495956, 2303409, 10419495, 3582650

207. Fatty Acid Beta Oxidation (C16:4->C14:3), Peroxisomal
   CoA + H2O + NAD+ + 2,7,10,13-Hexadecatetraenoyl Coenzyme A -> acetyl-CoA + H+ + NADH + 5,8,11-Tetradecatrienoyl Coenzyme A  (peroxisome)
   Genes: ACAA1 and EHHADH and HSD17B4
   Evidence: PMID 7876265, 20558530

208. Fatty Acid Beta Oxidation (C14:3->C12:3), Peroxisomal
   CoA + H2O + NAD+ + O2 + 5,8,11-Tetradecatrienoyl Coenzyme A -> acetyl-CoA + H+ + H2O2 + NADH + 3,6,9-Dodecatrienoyl Coenzyme A  (peroxisome)
   Genes: ACAA1 and EHHADH and HSD17B4 and ACOX1
   Evidence: PMID 20558530

209. Isomerization (C12:3), Peroxisomal
   3,6,9-Dodecatrienoyl Coenzyme A -> 2,6,9-Dodecatrienoyl Coenzyme A  (peroxisome)
   Genes: EHHADH or ECI2
   Evidence: PMID 1495956, 2303409, 10419495, 3582650

210. Fatty Acid Beta Oxidation (C12:3->C10:2), Peroxisomal
   CoA + H2O + NAD+ + 2,6,9-Dodecatrienoyl Coenzyme A -> acetyl-CoA + H+ + NADH + 4,7-Decadienoyl Coenzyme A  (peroxisome)
   Genes: ACAA1 and EHHADH and HSD17B4
   Evidence: PMID 20558530, 20064629

211. Fatty Acid Beta Oxidation (C10:2->C10:3), Peroxisomal
   O2 + 4,7-Decadienoyl Coenzyme A -> H2O2 + 2,4,7-Decatrienoyl Coenzyme A  (peroxisome)
   Genes: ACOX1
   Evidence: PMID 18536048, 17458872

212. Fatty Acid Beta Oxidation (C10:3->C10:2), Peroxisomal
   H+ + NADPH + 2,4,7-Decatrienoyl Coenzyme A -> NADP+ + 3,7-Decadienoyl Coenzyme A  (peroxisome)
   Genes: DECR2
   Evidence: PMID 11514237

213. Isomerization (C10:2), Peroxisomal
   3,7-Decadienoyl Coenzyme A -> 2,7-Decadienoyl Coenzyme A  (peroxisome)
   Genes: EHHADH or ECI2
   Evidence: PMID 1495956, 2303409, 10419495, 3582650

214. Fatty Acid Beta Oxidation (C10:2->C8:1), Peroxisomal
   CoA + H2O + NAD+ + 2,7-Decadienoyl Coenzyme A -> acetyl-CoA + H+ + NADH + 5-Octenoyl Coenzyme A  (peroxisome)
   Genes: ACAA1 and EHHADH and HSD17B4
   Evidence: PMID 20558530

215. Fatty Acid Beta Oxidation (C8:1->C6:1), Peroxisomal
   CoA + H2O + NAD+ + O2 + 5-Octenoyl Coenzyme A -> acetyl-CoA + H+ + H2O2 + NADH + 3-Hexenoyl Coenzyme A  (peroxisome)
   Genes: ACAA1 and EHHADH and HSD17B4 and ACOX1
   Evidence: PMID 20558530

216. Isomerization (C6:1), Peroxisomal
   3-Hexenoyl Coenzyme A -> (2E)-hexenoyl-CoA  (peroxisome)
   Genes: EHHADH or ECI2
   Evidence: PMID 1495956, 2303409, 10419495, 3582650

217. Fatty Acid Beta Oxidation (C6:1->C4:0), Peroxisomal
   (2E)-hexenoyl-CoA + CoA + H2O + NAD+ -> acetyl-CoA + butyryl-CoA + H+ + NADH  (peroxisome)
   Genes: ACAA1 and EHHADH and HSD17B4
   Evidence: PMID 20064629

218. Fatty Acid Beta Oxidation (C22:5->C22:6), Peroxisomal
   (4Z,7Z,10Z,13Z,16Z)-docosapentaenoyl-CoA + O2 -> H2O2 + 2,4,7,10,13,16-Docosahexenoyl Coenzyme A  (peroxisome)
   Genes: ACOX1
   Evidence: PMID 18536048, 17458872

219. Fatty Acid Beta Oxidation (C22:6->C22:5), Peroxisomal
   H+ + NADPH + 2,4,7,10,13,16-Docosahexenoyl Coenzyme A -> NADP+ + 3,7,10,13,16-Docosapentenoyl Coenzyme A  (peroxisome)
   Genes: DECR2
   Evidence: PMID 11514237

220. Isomerization (C22:5), Peroxisomal
   3,7,10,13,16-Docosapentenoyl Coenzyme A -> 2,7,10,13,16-Docosapentenoyl Coenzyme A  (peroxisome)
   Genes: EHHADH or ECI2
   Evidence: PMID 1495956, 2303409, 10419495, 3582650

221. Fatty Acid Beta Oxidation (C22:5->C20:4), Peroxisomal
   CoA + H2O + NAD+ + 2,7,10,13,16-Docosapentenoyl Coenzyme A -> acetyl-CoA + H+ + NADH + 5,8,11,14-Eicosatetraenoyl Coenzyme A  (peroxisome)
   Genes: ACAA1 and EHHADH and HSD17B4
   Evidence: PMID 20064629

222. Fatty Acid Beta Oxidation (C20:4->C20:5), Peroxisomal
   O2 + 5,8,11,14-Eicosatetraenoyl Coenzyme A -> H2O2 + 2,5,8,11,14-Eicosapentaenoyl Coenzyme A  (peroxisome)
   Genes: ACOX1
   Evidence: PMID 18536048, 17458872

223. Fatty Acid Beta Oxidation (C20:5->C18:4), Peroxisomal
   CoA + H2O + NAD+ + 2,5,8,11,14-Eicosapentaenoyl Coenzyme A -> acetyl-CoA + H+ + NADH + 3,6,9,12-Octadecatetraenoyl Coenzyme A  (peroxisome)
   Genes: ACAA1 and EHHADH and HSD17B4
   Evidence: PMID 20064629

224. Isomerization (C18:4), Peroxisomal
   3,6,9,12-Octadecatetraenoyl Coenzyme A -> 2,6,9,12-Octadecatetraenoyl Coenzyme A  (peroxisome)
   Genes: EHHADH or ECI2
   Evidence: PMID 1495956, 2303409, 10419495, 3582650

225. Fatty Acid Beta Oxidation (C18:4->C16:3), Peroxisomal
   CoA + H2O + NAD+ + 2,6,9,12-Octadecatetraenoyl Coenzyme A -> acetyl-CoA + H+ + NADH + 4,7,10-Hexadecatrienoyl Coenzyme A  (peroxisome)
   Genes: ACAA1 and EHHADH and HSD17B4
   Evidence: PMID 20064629

226. Fatty Acid Beta Oxidation (C16:3->C16:4), Peroxisomal
   O2 + 4,7,10-Hexadecatrienoyl Coenzyme A -> H2O2 + 2,4,7,10-Hexadecatetraenoyl Coenzyme A  (peroxisome)
   Genes: ACOX1
   Evidence: PMID 18536048, 17458872

227. Fatty Acid Beta Oxidation (C16:4->C16:3), Peroxisomal
   H+ + NADPH + 2,4,7,10-Hexadecatetraenoyl Coenzyme A -> NADP+ + 3,7,10-Hexadecatrienoyl Coenzyme A  (peroxisome)
   Genes: DECR2
   Evidence: PMID 11514237

228. Isomerization (C16:3), Peroxisomal
   3,7,10-Hexadecatrienoyl Coenzyme A -> 2,7,10-Hexadecatrienoyl Coenzyme A  (peroxisome)
   Genes: EHHADH or ECI2
   Evidence: PMID 1495956, 2303409, 10419495, 3582650

229. Fatty Acid Beta Oxidation (C16:3->C14:2), Peroxisomal
   CoA + H2O + NAD+ + 2,7,10-Hexadecatrienoyl Coenzyme A -> acetyl-CoA + H+ + NADH + 5,8-Tetradecadienoyl Coenzyme A  (peroxisome)
   Genes: ACAA1 and EHHADH and HSD17B4
   Evidence: PMID 20558530

230. Fatty Acid Beta Oxidation (C14:2->C12:2), Peroxisomal
   CoA + H2O + NAD+ + O2 + 5,8-Tetradecadienoyl Coenzyme A -> acetyl-CoA + H+ + H2O2 + NADH + 3,6-Dodecadienoyl Coenzyme A  (peroxisome)
   Genes: ACAA1 and EHHADH and HSD17B4 and ACOX1
   Evidence: PMID 20558530

231. Isomerization (C12:2), Peroxisomal
   3,6-Dodecadienoyl Coenzyme A -> 2,6-Dodecadienoyl Coenzyme A  (peroxisome)
   Genes: EHHADH or ECI2
   Evidence: PMID 1495956, 2303409, 10419495, 3582650

232. Fatty Acid Beta Oxidation (C12:2->C10:1), Peroxisomal
   CoA + H2O + NAD+ + 2,6-Dodecadienoyl Coenzyme A -> 4-cis-decenoyl-CoA + acetyl-CoA + H+ + NADH  (peroxisome)
   Genes: ACAA1 and EHHADH and HSD17B4
   Evidence: PMID 20558530

233. RE1519X, EC 1.3.99.13
   4-cis-decenoyl-CoA + FAD -> 2-trans-4-cis-decadienoyl-CoA + FADH2  (peroxisome)
   Genes: ACOX3 or ACOX1
   Evidence: PMID 10407780, 11356167, 8973539

234. Fatty Acid Beta Oxidation (C10:2->C10:1), Peroxisomal
   2-trans-4-cis-decadienoyl-CoA + H+ + NADPH -> NADP+ + trans-3-decenoyl-CoA  (peroxisome)
   Genes: DECR2
   Evidence: PMID 11514237

235. Fatty Acid Beta Oxidation (C10:1->C10:2), Peroxisomal
   4-cis-decenoyl-CoA + O2 -> 2-trans-4-cis-decadienoyl-CoA + H2O2  (peroxisome)
   Genes: ACOX1
   Evidence: PMID 18536048, 17458872

236. Beta Oxidation of Long Chain Fatty Acid, EC 4.2.1.74
   (6Z,9Z,12Z,15Z,18Z,21Z)-tetracosahexaenoyl-CoA + CoA + H2O + NAD+ + O2 -> (4Z,7Z,10Z,13Z,16Z,19Z)-docosahexaenoyl-CoA + acetyl-CoA + H+ + H2O2 + NADH  (peroxisome)
   Genes: (ACAA1 and HSD17B4 and ACOX1) or (ACAA1 and EHHADH and ACOX1)

237. Beta Oxidation of Long Chain Fatty Acid, EC 4.2.1.74
   (4Z,7Z,10Z,13Z,16Z,19Z)-docosahexaenoyl-CoA + CoA + H2O + NAD+ -> acetyl-CoA + H+ + NADH + (5Z,8Z,11Z,14Z,17Z)-eicosapentaenoyl-CoA  (peroxisome)
   Genes: (ACAA1 and HSD17B4 and ACOX1) or (ACAA1 and EHHADH and ACOX1)

238. Beta Oxidation of Long Chain Fatty Acid, EC 4.2.1.74
   CoA + H2O + hexacosanoyl-CoA + NAD+ + O2 -> acetyl-CoA + H+ + H2O2 + NADH + tetracosanoyl-CoA  (peroxisome)
   Genes: (ACAA1 and HSD17B4 and ACOX1) or (ACAA1 and EHHADH and ACOX1)

239. Beta Oxidation of Long Chain Fatty Acid, EC 4.2.1.74
   2 CoA + 2 H2O + 2 NAD+ + 2 O2 + tetracosanoyl-CoA -> 2 acetyl-CoA + eicosanoyl-CoA + 2 H+ + 2 H2O2 + 2 NADH  (peroxisome)
   Genes: (ACAA1 and HSD17B4 and ACOX1) or (ACAA1 and EHHADH and ACOX1)

240. Beta Oxidation of Long Chain Fatty Acid, EC 4.2.1.74
   CoA + eicosanoyl-CoA + H2O + NAD+ + O2 -> acetyl-CoA + H+ + H2O2 + NADH + stearoyl-CoA  (peroxisome)
   Genes: (ACAA1 and HSD17B4 and ACOX1) or (ACAA1 and EHHADH and ACOX1)

241. Beta Oxidation of Long Chain Fatty Acid, EC 2.3.1.16
   CoA + H2O + NAD+ + O2 + stearoyl-CoA -> acetyl-CoA + H+ + H2O2 + NADH + palmitoyl-CoA  (peroxisome)
   Genes: (ACAA1 and HSD17B4 and ACOX1) or (ACAA1 and EHHADH and ACOX1)

242. Beta Oxidation of Long Chain Fatty Acid, EC 4.2.1.74
   4 CoA + 4 H2O + 4 NAD+ + 4 O2 + palmitoyl-CoA -> 4 acetyl-CoA + 4 H+ + 4 H2O2 + 4 NADH + octanoyl-CoA  (peroxisome)
   Genes: (ACAA1 and HSD17B4 and ACOX1) or (ACAA1 and EHHADH and ACOX1)

243. Palmitoyl Coenzyme A:L-Carnitine O-Palmitoyltransferase, EC 2.3.1.21
   L-carnitine + palmitoyl-CoA <-> CoA + L-palmitoylcarnitine  (peroxisome)
   Genes: CPT1A and CPT2
   Evidence: PMID 1735445, 1988962, 2355017, 6361812, 7892212

244. Fatty Acid Beta Oxidation (C16->C14), Peroxisomal
   CoA + H2O + NAD+ + O2 + palmitoyl-CoA -> acetyl-CoA + H+ + H2O2 + myristoyl-CoA + NADH  (peroxisome)
   Genes: ACAA1 and EHHADH and HSD17B4 and ACOX1
   Evidence: PMID 11411544, 7876265

245. Fatty Acid Beta Oxidation (C14->C12), Peroxisomal
   CoA + H2O + myristoyl-CoA + NAD+ + O2 -> acetyl-CoA + H+ + H2O2 + lauroyl-CoA + NADH  (peroxisome)
   Genes: ACAA1 and EHHADH and HSD17B4 and ACOX1
   Evidence: PMID 11411544

246. Fatty Acid Beta Oxidation (C12->C10), Peroxisomal
   CoA + H2O + lauroyl-CoA + NAD+ + O2 -> acetyl-CoA + decanoyl-CoA + H+ + H2O2 + NADH  (peroxisome)
   Genes: ACAA1 and EHHADH and HSD17B4 and ACOX1
   Evidence: PMID 11411544

247. Fatty Acid Beta Oxidation (C10->C8), Peroxisomal
   CoA + decanoyl-CoA + H2O + NAD+ + O2 -> acetyl-CoA + H+ + H2O2 + NADH + octanoyl-CoA  (peroxisome)
   Genes: ACAA1 and EHHADH and HSD17B4 and ACOX1
   Evidence: PMID 11411544

248. Fatty Acid Beta Oxidation (C24->C22), Peroxisomal
   CoA + H2O + NAD+ + O2 + tetracosanoyl-CoA -> acetyl-CoA + docosanoyl-CoA + H+ + H2O2 + NADH  (peroxisome)
   Genes: ACAA1 and EHHADH and HSD17B4 and ACOX1
   Evidence: PMID 2117919

249. Fatty Acid Beta Oxidation (C22->C20), Peroxisomal
   CoA + docosanoyl-CoA + H2O + NAD+ + O2 -> acetyl-CoA + eicosanoyl-CoA + H+ + H2O2 + NADH  (peroxisome)
   Genes: ACAA1 and EHHADH and HSD17B4 and ACOX1
   Evidence: PMID 11124748

250. Heptadecanoate Transport into the Mitochondria, EC 1.1.1.88
   heptadecanoylcarnitine [cytosol] <-> heptadecanoylcarnitine [mitochondria]
   Genes: SLC25A20
   Evidence: PMID 14598172

251. Lecithin-Cholesterol Acyltransferase, EC 2.3.1.43
   cholesterol + PC-LD pool -> cholesterol-ester pool + 2-lysolecithin pool  (extracellular)
   Genes: LCAT
   Evidence: PMID 11435418, 11966470

252. Transport into the Mitochondria (Carnitine), EC 4.4.1.5
   (6Z,9Z)-octadecadienoylcarnitine [cytosol] <-> (6Z,9Z)-octadecadienoylcarnitine [mitochondria]
   Genes: SLC25A20

253. Transport into the Mitochondria (Carnitine)
   linoleic-carnitine [cytosol] <-> linoleic-carnitine [mitochondria]
   Genes: SLC25A20

254. Transport into the Mitochondria (Carnitine)
   gamma-linolenoylcarnitine [cytosol] <-> gamma-linolenoylcarnitine [mitochondria]
   Genes: SLC25A20

255. Transport into the Cytosol from Peroxisome (Carnitine)
   O-propanoylcarnitine [peroxisome] -> O-propanoylcarnitine [cytosol]
   Evidence: PMID 7654220 Closed in the default model.

256. Transport into the Mitochondria from Cytosol (Carnitine)
   O-propanoylcarnitine [cytosol] <-> O-propanoylcarnitine [mitochondria]
   Genes: SLC25A20
   Evidence: PMID 7654220

257. Pentadecanoate Transport into the Mitochondria, EC 4.2.1.17
   pentadecanoylcarnitine [cytosol] <-> pentadecanoylcarnitine [mitochondria]
   Genes: SLC25A20
   Evidence: PMID 14598172

258. Transport into the Mitochondria (Carnitine), EC 2.4.99.7
   (6Z,9Z,12Z,15Z)-octadecatetraenoylcarnitine [cytosol] <-> (6Z,9Z,12Z,15Z)-octadecatetraenoylcarnitine [mitochondria]
   Genes: SLC25A20

259. Transport into the Mitochondria (Carnitine)
   (9Z,12Z,15Z,18Z,21Z)-tetracosapentaenoylcarnitine [cytosol] <-> (9Z,12Z,15Z,18Z,21Z)-tetracosapentaenoylcarnitine [mitochondria]
   Genes: SLC25A20

260. Transport into the Mitochondria (Carnitine), EC 3.6.1.15
   (6Z,9Z,12Z,15Z,18Z)-tetracosapentaenoylcarnitine [cytosol] <-> (6Z,9Z,12Z,15Z,18Z)-tetracosapentaenoylcarnitine [mitochondria]
   Genes: SLC25A20

261. Transport into the Mitochondria (Carnitine)
   (9Z,12Z,15Z,18Z)-tetracosatetraenoylcarnitine [cytosol] <-> (9Z,12Z,15Z,18Z)-tetracosatetraenoylcarnitine [mitochondria]
   Genes: SLC25A20

262. Transport into the Mitochondria (Carnitine), EC 1.11.1.7
   (5Z,8Z,11Z,14Z,17Z)-eicosapentaenoylcarnitine [cytosol] <-> (5Z,8Z,11Z,14Z,17Z)-eicosapentaenoylcarnitine [mitochondria]
   Genes: SLC25A20

263. Transport into the Mitochondria (Carnitine), EC 2.7.1.28
   tetradecenoylcarnitine(5) [cytosol] <-> tetradecenoylcarnitine(5) [mitochondria]
   Genes: SLC25A20

264. Palmitoyl Coenzyme A:L-Carnitine O-Palmitoyltransferase, EC 2.3.1.21
   L-carnitine + linoleoyl-CoA -> CoA + linoleic-carnitine  (peroxisome)
   Genes: CPT1A and CPT2
   Evidence: PMID 1735445, 1988962, 2355017, 6361812, 7892212

265. Long-Chain-Fatty-Acid---Coa Ligase, EC 6.2.1.3
   ATP + CoA + palmitolate -> AMP + PPi + (2E)-hexadecenoyl-CoA  (endoplasmic reticulum)
   Genes: ACSL4 or ACSL3 or ACSBG2 or SLC27A2 or ACSL1 or ACSL6 or ACSL5
   Evidence: PMID 8584017 Closed in the default model.

266. Long-Chain-Fatty-Acid---Coa Ligase, EC 6.2.1.3
   ATP + CoA + palmitolate -> AMP + PPi + (2E)-hexadecenoyl-CoA  (cytosol)
   Genes: ACSL4 or ACSL3 or ACSBG2 or SLC27A2 or ACSL1 or ACSL6 or ACSL5
   Evidence: PMID 8584017 Closed in the default model.

267. Long-Chain-Fatty-Acid---Coa Ligase, EC 6.2.1.3
   ATP + CoA + 8 H+ + stearidonic acid -> AMP + PPi + stearoyl-CoA  (endoplasmic reticulum)
   Genes: ACSL4 or ACSL3 or ACSBG2 or SLC27A2 or ACSL1 or ACSL6 or ACSL5
   Evidence: PMID 8584017

268. Long-Chain-Fatty-Acid---Coa Ligase, EC 6.2.1.3
   ATP + CoA + linolenate -> AMP + gamma-linolenoyl-CoA + PPi  (endoplasmic reticulum)
   Genes: ACSL4 or ACSL3 or ACSBG2 or SLC27A2 or ACSL1 or ACSL6 or ACSL5
   Evidence: PMID 8584017 Closed in the default model.

269. Long-Chain-Acyl Coenzyme A Dehydrogenase, EC 2.3.1.86
   3-oxooleoyl-CoA + CoA -> acetyl-CoA + palmitoleoyl-CoA  (mitochondria)
   Genes: (HADHB and ACAA2) or (ACAA1 and HADHB)

270. RE1516X, EC 1.3.99.13
   FAD + linoleoyl-CoA <-> FADH2 + trans,cis,cis-2,9,12-octadecatrienoyl-CoA  (peroxisome)
   Genes: ACOX3 or ACOX1
   Evidence: PMID 10407780, 11356167, 8973539

271. RE1517X, EC 1.3.99.13
   cis,cis-palmito-7,10-dienoyl-CoA + FAD <-> FADH2 + trans,cis,cis-2,7,10-hexadecatrienoyl-CoA  (peroxisome)
   Genes: ACOX3 or ACOX1
   Evidence: PMID 10407780, 11356167, 8973539

272. RE1518X, EC 1.3.99.13
   cis,cis-myristo-5,8-dienoyl-CoA + FAD <-> FADH2 + trans-2-cis,cis-5,8-tetradecatrienoyl-CoA  (peroxisome)
   Genes: ACOX3 or ACOX1
   Evidence: PMID 10407780, 11356167, 8973539

273. Long-Chain-Fatty-Acid- Coenzyme A Ligase, EC 6.2.1.3
   ATP + CoA + palmitolate -> AMP + palmitoleoyl-CoA + PPi  (mitochondria)
   Genes: ACSL4 or ACSL3 or ACSL1 or ACSL6 or ACSL5
   Evidence: PMID 10479480, 9784915

274. RE2913X, EC 1.3.99.3
   FAD + palmitoleoyl-CoA <-> FADH2 + trans,cis-hexadeca-2,9-dienoyl-CoA  (peroxisome)
   Genes: ACOX3 or ACOX1
   Evidence: PMID 1047780, 11135616, 8973539

275. RE2914X, EC 1.3.99.3
   (7Z)-tetradecenoyl-CoA + FAD <-> FADH2 + trans,cis-myristo-2,7-dienoyl-CoA  (peroxisome)
   Genes: ACOX3 or ACOX1
   Evidence: PMID 1047780, 11135616, 8973539

276. Acyl Coenzyme A Oxidase, EC 1.3.3.6
   cis,cis-myristo-5,8-dienoyl-CoA + O2 -> H2O2 + trans-2-cis,cis-5,8-tetradecatrienoyl-CoA  (mitochondria)
   Genes: ACOX1
   Evidence: PMID 10407780, 7775433

277. Dodecenoyl Coenzyme A Isomerase, EC 5.3.3.8
   trans-2-cis,cis-5,8-tetradecatrienoyl-CoA <-> (3E,5Z,8Z)-Tetradecatrienoyl Coenzyme A  (mitochondria)
   Genes: EHHADH or ECI1 or ECI2
   Evidence: PMID 10407780, 7775433

278. RE3000M, EC 2.3.1.16
   (3E,5Z,8Z)-Tetradecatrienoyl Coenzyme A <-> Trans-2-Cis,Cis-4,8-Tetradecatrienoyl Coenzyme A  (mitochondria)
   Genes: ECH1
   Evidence: PMID 10407780, 7775433

279. 2,4-Dienoyl Coenzyme A Reductase (NADPH), EC 1.3.1.34
   H+ + NADPH + Trans-2-Cis,Cis-4,8-Tetradecatrienoyl Coenzyme A <-> NADP+ + Trans-3-Cis-8-Tetradecadienoyl Coenzyme A  (mitochondria)
   Genes: DECR1
   Evidence: PMID 10407780, 7775433

280. Dodecenoyl Coenzyme A Isomerase, EC 5.3.3.8
   Trans-2-Cis-8-Tetradecadienoyl Coenzyme A <-> Trans-3-Cis-8-Tetradecadienoyl Coenzyme A  (mitochondria)
   Genes: EHHADH or ECI1 or ECI2
   Evidence: PMID 10407780, 7775433

281. Enoyl Coenzyme A Hydratase, EC 4.2.1.17
   H2O + Trans-2-Cis-8-Tetradecadienoyl Coenzyme A <-> (3S)-3-Hydroxy-Cis-8-Tetradecenoyl Coenzyme A  (mitochondria)
   Genes: HADHA or EHHADH or ECHS1 or HADHB
   Evidence: PMID 10407780, 7775433

282. 3-Hydroxyacyl Coenzyme A Dehydrogenase, EC 1.1.1.35
   NAD+ + (3S)-3-Hydroxy-Cis-8-Tetradecenoyl Coenzyme A <-> H+ + NADH + 3-Oxo-Cis-8-Tetradecenoyl Coenzyme A  (mitochondria)
   Genes: HSD17B10 or EHHADH or HSD17B4 or HADH
   Evidence: PMID 10407780, 7775433

283. Phytanate- Coenzyme A Ligase, EC 6.2.1.24
   ATP + CoA + phytanic acid <-> AMP + PPi + 3(S)-Phytanoyl Coenzyme A  (peroxisome)
   Genes: SLC27A2
   Evidence: PMID 11356164

284. Phytanoyl Coenzyme A Dioxygenase, EC 1.14.11.18
   AKG + O2 + 3(S)-Phytanoyl Coenzyme A -> CO2 + succinate + 3(S)-2-Hydroxyphytanoyl Coenzyme A  (peroxisome)
   Genes: PHYH
   Evidence: PMID 8954107

285. RE3072X, EC 1.2.1.3
   3(S)-2-Hydroxyphytanoyl Coenzyme A <-> 2(S)-pristanal + formyl-CoA  (peroxisome)
   Genes: HACL1
   Evidence: PMID 10468558

286. Long-Chain-Aldehyde Dehydrogenase, EC 1.2.1.48
   2(S)-pristanal + H2O + NAD+ -> 2 H+ + NADH + pristanic acid  (peroxisome)
   Evidence: PMID 11356164, 9662422 Closed in the default model.

287. Long-Chain-Fatty-Acid- Coenzyme A Ligase, EC 6.2.1.3
   ATP + CoA + pristanic acid -> (2S)-pristanoyl-CoA + AMP + PPi  (peroxisome)
   Genes: ACSL4 or ACSL3 or SLC27A2 or ACSL1 or ACSL6 or ACSL5
   Evidence: PMID 11060359, 11356164 Closed in the default model.

288. Fatty Acid Activation (C15), Peroxisomal
   ATP + CoA + pristanic acid -> AMP + PPi + Pristanoyl Coenzyme A  (peroxisome)
   Genes: SLC27A2
   Evidence: PMID 11591435, 10198260

289. Peroxisomal Lumped Long Chain Fatty Acid Oxidation, EC 3.1.4.17
   3 CoA + 3 H2O + 3 NAD+ + 2 O2 + Pristanoyl Coenzyme A -> acetyl-CoA + 5 H+ + 2 H2O2 + 3 NADH + 2 propanoyl-CoA + 4,8-Dimethylnonanoyl Coenzyme A  (peroxisome)
   Genes: ACAA1 and ACOX3 and EHHADH and HSD17B4
   Evidence: PMID 11591435, 12814641, 15599942, 1679347, 7487879, 8188243

290. Carnitine Dimethyl Nonanoyl Transferase, Revsible, Peroxisomal, EC 2.3.1.7
   L-carnitine + 4,8-Dimethylnonanoyl Coenzyme A <-> CoA + 4,8-dimethylnonanoylcarnitine  (peroxisome)
   Genes: CROT or CRAT
   Evidence: PMID 15464416, 7829107

291. Peroxisomal Acyl Coenzyme A Thioesterase
   H2O + Pristanoyl Coenzyme A -> CoA + H+ + pristanic acid  (peroxisome)
   Genes: ACOT2
   Evidence: PMID 10944470 Closed in the default model.

292. Fatty Acid Beta Oxidation (C15Br->C13Br), Peroxisomal
   CoA + H2O + NAD+ + O2 + Pristanoyl Coenzyme A -> 4,8,12-trimethyltridecanoyl-CoA + H+ + H2O2 + NADH + propanoyl-CoA  (peroxisome)
   Genes: ACAA1 and ACOX3 and EHHADH and HSD17B4
   Evidence: PMID 11591435

293. Fatty Acid Beta Oxidation (C13Br->C11Br), Peroxisomal
   4,8,12-trimethyltridecanoyl-CoA + CoA + H2O + NAD+ + O2 -> acetyl-CoA + H+ + H2O2 + NADH + 2,6,10-Trimethyl Undecanoyl Coenzyme A  (peroxisome)
   Genes: ACAA1 and ACOX3 and EHHADH and HSD17B4
   Evidence: PMID 11591435

294. Fatty Acid Beta Oxidation (C11Br->C9Br), Peroxisomal
   CoA + H2O + NAD+ + O2 + 2,6,10-Trimethyl Undecanoyl Coenzyme A -> H+ + H2O2 + NADH + propanoyl-CoA + 4,8-Dimethylnonanoyl Coenzyme A  (peroxisome)
   Genes: ACAA1 and ACOX3 and EHHADH and HSD17B4
   Evidence: PMID 11591435

295. RE3110R, EC 3.3.2.9
   (6Z,9Z,12Z,15Z)-octadecatetraenoyl-CoA + H+ + malonyl-CoA -> CO2 + CoA + 3-keto-eicosa-8,11,14,17-all-cis-tetraenoyl-CoA  (endoplasmic reticulum)
   Genes: ELOVL5 or ELOVL1 or ELOVL6 or ELOVL2
   Evidence: PMID 10970790

296. RE3112R, EC 3.1.3.59
   H+ + NADPH + 3-keto-eicosa-8,11,14,17-all-cis-tetraenoyl-CoA <-> NADP+ + 3(S)-hydroxy-all-cis-8,11,14,17-eicosatetraenoyl-CoA  (endoplasmic reticulum)
   Genes: ELOVL1
   Evidence: PMID 10970790

297. RE3113R
   3(S)-hydroxy-all-cis-8,11,14,17-eicosatetraenoyl-CoA <-> H2O + eicosa-(2E,8Z,11Z,14Z,17Z)-pentaenoyl-CoA  (endoplasmic reticulum)
   Genes: ELOVL1
   Evidence: PMID 10970790

298. RE3106R
   H+ + NADPH + eicosa-(2E,8Z,11Z,14Z,17Z)-pentaenoyl-CoA <-> (8Z,11Z,14Z,17Z)-eicosatetraenoyl-CoA + NADP+  (endoplasmic reticulum)
   Genes: ELOVL1
   Evidence: PMID 10970790

299. RE3170R
   (8Z,11Z,14Z,17Z)-eicosatetraenoyl-CoA + H+ + malonyl-CoA -> CO2 + CoA + 3-oxo-docosa-10,13,16,19-all-cis-tetraenoyl-CoA  (endoplasmic reticulum)
   Genes: ELOVL5 or ELOVL1 or ELOVL6 or ELOVL2
   Evidence: PMID 10970790

300. RE3171R, EC 6.2.1.3
   H+ + NADPH + 3-oxo-docosa-10,13,16,19-all-cis-tetraenoyl-CoA <-> NADP+ + 3(S)-hydroxy-docosa-10,13,16,19-all-cis-tetraenoyl-CoA  (endoplasmic reticulum)
   Genes: ELOVL1
   Evidence: PMID 10970790

301. RE3172R
   3(S)-hydroxy-docosa-10,13,16,19-all-cis-tetraenoyl-CoA <-> H2O + trans,cis,cis,cis,cis-2,10,13,16,19-docosapentaenoyl-CoA  (endoplasmic reticulum)
   Genes: ELOVL1
   Evidence: PMID 10970790

302. RE3169R, EC 1.1.1.35
   H+ + NADPH + trans,cis,cis,cis,cis-2,10,13,16,19-docosapentaenoyl-CoA <-> 10,13,16,19-docosatetraenoyl-CoA + NADP+  (endoplasmic reticulum)
   Genes: ELOVL1
   Evidence: PMID 10970790

303. RE3174R
   10,13,16,19-docosatetraenoyl-CoA + H+ + malonyl-CoA -> CO2 + CoA + 3-oxo-tetracosa-12,15,18,21-all-cis-tetraenoyl-CoA  (endoplasmic reticulum)
   Genes: ELOVL5 or ELOVL1 or ELOVL6 or ELOVL2
   Evidence: PMID 10970790

304. RE3175R
   H+ + NADPH + 3-oxo-tetracosa-12,15,18,21-all-cis-tetraenoyl-CoA <-> NADP+ + 3(S)-hydroxy-tetracosa-12,15,18,21-all-cis-tetraenoyl-CoA  (endoplasmic reticulum)
   Genes: ELOVL1
   Evidence: PMID 10970790

305. RE3176R
   3(S)-hydroxy-tetracosa-12,15,18,21-all-cis-tetraenoyl-CoA <-> H2O + trans,cis,cis,cis,cis-2,12,15,18,21-tetracosapentaenoyl-CoA  (endoplasmic reticulum)
   Genes: ELOVL1
   Evidence: PMID 10970790

306. RE3173R
   H+ + NADPH + trans,cis,cis,cis,cis-2,12,15,18,21-tetracosapentaenoyl-CoA <-> 12,15,18,21-tetracosatetraenoyl-CoA + NADP+  (endoplasmic reticulum)
   Genes: ELOVL1
   Evidence: PMID 10970790

Subsystem: Fatty acid oxidation